One subsystem of The Consensus Genome-Scale Metabolic Model of Yeast (cumbof/muODE), a genome-scale metabolic model of Saccharomyces cerevisiae S288C: 21 reactions and 14 genes.

1. 2-deoxy-D-arabino-heptulosonate 7-phosphate synthetase, EC 2.5.1.54
   D-erythrose 4-phosphate + H2O + phosphoenolpyruvate -> 7-phospho-2-dehydro-3-deoxy-D-arabino-heptonic acid + phosphate  (mitochondrion)
   Genes: ARO3 or ARO4

2. 3-deoxy-D-arabino-heptulosonate 7-phosphate synthetase, EC 2.5.1.54
   D-erythrose 4-phosphate + H2O + phosphoenolpyruvate -> 7-phospho-2-dehydro-3-deoxy-D-arabino-heptonic acid + phosphate  (cytoplasm)
   Genes: ARO4 or ARO3
   Evidence: PMID 2880280

3. 3-dehydroquinate synthase, EC 1.1.1.25, 2.5.1.19, 2.7.1.71, 4.2.1.10, 4.2.3.4
   7-phospho-2-dehydro-3-deoxy-D-arabino-heptonic acid -> 3-dehydroquinate + phosphate  (cytoplasm)
   Genes: ARO1
   Evidence: PMID 6355828

4. 3-dehydroquinate dehydratase, EC 1.1.1.25, 2.5.1.19, 2.7.1.71, 4.2.1.10, 4.2.3.4
   3-dehydroquinate -> 3-dehydroshikimate + H2O  (cytoplasm)
   Genes: ARO1

5. shikimate dehydrogenase, EC 1.1.1.25, 2.5.1.19, 2.7.1.71, 4.2.1.10, 4.2.3.4
   3-dehydroshikimate + H+ + NADPH -> NADP(+) + shikimate  (cytoplasm)
   Genes: ARO1
   Evidence: PMID 6355828

6. shikimate kinase, EC 1.1.1.25, 2.5.1.19, 2.7.1.71, 4.2.1.10, 4.2.3.4
   ATP + shikimate -> 3-phosphoshikimic acid + ADP + H+  (cytoplasm)
   Genes: ARO1
   Evidence: PMID 6355828

7. 3-phosphoshikimate 1-carboxyvinyltransferase, EC 1.1.1.25, 2.5.1.19, 2.7.1.71, 4.2.1.10, 4.2.3.4
   3-phosphoshikimic acid + phosphoenolpyruvate -> 5-O-(1-carboxyvinyl)-3-phosphoshikimic acid + phosphate  (cytoplasm)
   Genes: ARO1
   Evidence: PMID 6355828

8. chorismate synthase, EC 4.2.3.5
   5-O-(1-carboxyvinyl)-3-phosphoshikimic acid -> chorismate + phosphate  (cytoplasm)
   Genes: ARO2
   Evidence: PMID 8971708

9. anthranilate synthase, EC 4.1.3.27
   chorismate + L-glutamine -> anthranilate + H+ + L-glutamate + pyruvate  (cytoplasm)
   Genes: TRP2 and TRP3
   Evidence: PMID 8001582

10. anthranilate phosphoribosyltransferase, EC 2.4.2.18
   anthranilate + PRPP -> diphosphate + N-(5-phospho-beta-D-ribosyl)anthranilate  (cytoplasm)
   Genes: TRP4

11. phosphoribosylanthranilate isomerase, EC 5.3.1.24
   N-(5-phospho-beta-D-ribosyl)anthranilate -> 1-(2-carboxyphenylamino)-1-deoxy-D-ribulose 5-phosphate  (cytoplasm)
   Genes: TRP1
   Evidence: PMID 348687

12. indole-3-glycerol-phosphate synthase, EC 4.1.1.48, 4.1.3.27
   1-(2-carboxyphenylamino)-1-deoxy-D-ribulose 5-phosphate + H+ -> 1-C-(indol-3-yl)glycerol 3-phosphate + CO2 + H2O  (cytoplasm)
   Genes: TRP3
   Evidence: PMID 6323449

13. tryptophan synthase (indoleglycerol phosphate), EC 4.2.1.20
   1-C-(indol-3-yl)glycerol 3-phosphate + L-serine -> glyceraldehyde 3-phosphate + H2O + L-tryptophan  (cytoplasm)
   Genes: TRP5
   Evidence: PMID 6342605

14. tryptophan transaminase, EC 2.6.1.39, 2.6.1.57
   2-oxoglutarate + L-tryptophan -> indole-3-pyruvate + L-glutamate  (cytoplasm)
   Genes: ARO8
   Evidence: PMID 9491082, 9491083

15. phenylalanine transaminase, EC 2.6.1.39, 2.6.1.57
   2-oxoglutarate + L-phenylalanine <-> keto-phenylpyruvate + L-glutamate  (cytoplasm)
   Genes: ARO8
   Evidence: PMID 9491082, 9491083
   Note: MetaNetX ID curated (PR #220)

16. phenylalanine transaminase, EC 2.6.1.58, 2.6.1.7
   L-phenylalanine + pyruvate <-> keto-phenylpyruvate + L-alanine  (cytoplasm)
   Genes: ARO9
   Evidence: PMID 9491082, 9491083
   Note: MetaNetX ID curated (PR #220) | KEGG ID curated (PR #220)

17. tryptophan transaminase, EC 2.6.1.57, 2.6.1.7
   keto-phenylpyruvate + L-tryptophan -> indole-3-pyruvate + L-phenylalanine  (cytoplasm)
   Genes: ARO9
   Evidence: PMID 9491082, 9491083

18. tyrosine transaminase, EC 2.6.1.57, 2.6.1.7
   3-(4-hydroxyphenyl)pyruvate + L-alanine <-> L-tyrosine + pyruvate  (cytoplasm)
   Genes: ARO9
   Evidence: PMID 9491082, 9491083

19. chorismate mutase, EC 5.4.99.5
   chorismate -> prephenate  (cytoplasm)
   Genes: ARO7
   Evidence: PMID 3027508

20. prephenate dehydratase, EC 4.2.1.51
   H+ + prephenate -> CO2 + H2O + keto-phenylpyruvate  (cytoplasm)
   Genes: PHA2
   Evidence: PMID 7502583
   Note: MetaNetX ID curated (PR #220)

21. prephenate dehydrogenase (NADP), EC 1.3.1.13
   NAD + prephenate -> 3-(4-hydroxyphenyl)pyruvate + CO2 + NADH  (cytoplasm)
   Genes: TYR1
   Evidence: PMID 2697638

Subsystem: Phenylalanine, tyrosine and tryptophan biosynthesis